Starch and sucrose metabolism in Streptococcus pneumoniae GA62331
Subsystem of AGORA2 Streptococcus pneumoniae GA62331, a genome-scale metabolic model of Streptococcus pneumoniae GA62331, version 2.01. It holds 19 reactions and 7 genes.

1. Amylomaltase (maltotriose), EC 2.4.1.25
   Maltose + maltotriose → D-glucose + Maltotetraose  (cytosol)
   Genes: CN35_RS13900

2. beta-glucosidase (methyl-alpha-D-glucoside), EC 3.2.1.21
   H2O + alpha-Methyl-D-glucoside ⇌ D-glucose + methanol  (cytosol)
   Genes: CN35_RS05030 or CN35_RS13310

3. beta-glucosidase, EC 3.2.1.21
   H2O + beta-Methylglucoside ⇌ D-glucose + methanol  (cytosol)
   Genes: CN35_RS13310 or CN35_RS05030

4. Amylomaltase (maltotetraose), EC 2.4.1.25
   Maltose + Maltotetraose → D-glucose + maltopentaose  (cytosol)
   Genes: CN35_RS13900

5. Amylomaltase (maltopentaose), EC 2.4.1.25
   Maltose + maltopentaose → D-glucose + Maltohexaose  (cytosol)
   Genes: CN35_RS13900

6. Amylomaltase (maltohexaose), EC 2.4.1.25
   Maltose + Maltohexaose → D-glucose + maltoheptaose  (cytosol)
   Genes: CN35_RS13900

7. Maltodextrin phosphorylase (maltoheptaose), EC 2.4.1.1
   maltoheptaose + phosphate ⇌ D-Glucose 1-phosphate + Maltohexaose  (cytosol)
   Genes: CN35_RS13895

8. Maltodextrin phosphorylase (maltopentaose), EC 2.4.1.1
   maltopentaose + phosphate ⇌ D-Glucose 1-phosphate + Maltotetraose  (cytosol)
   Genes: CN35_RS13895

9. Maltodextrin phosphorylase (maltohexaose), EC 2.4.1.1
   Maltohexaose + phosphate ⇌ D-Glucose 1-phosphate + maltopentaose  (cytosol)
   Genes: CN35_RS13895

10. Alpha-Amylase, Extracellular (Glygn2 -> Glygn4)
   glycogen, structure 2 (glycogenin-1,6-{7[1,4-Glc], 4[1,4-Glc]}) + 8 H2O → 8 D-glucose + glycogen, structure 4 (glycogenin-1,6-{2[1,4-Glc], [1,4-Glc]})  (extracellular space)

11. Oligo-1, 6-Glucosidase (Glygn4 -> Glygn5), Extracellular
   glycogen, structure 4 (glycogenin-1,6-{2[1,4-Glc], [1,4-Glc]}) + H2O → D-glucose + glycogen, structure 5 (glycogenin-2[1,4-Glc])  (extracellular space)

12. Glucoamylase, Extracellular (Glygn5 -> Malt)
   glycogen, structure 5 (glycogenin-2[1,4-Glc]) + H2O → Tyr-194 of apo-glycogenin protein (primer for glycogen synthesis) + Maltose  (extracellular space)

13. 1,4-beta-D-Glucan glucohydrolase, EC 3.2.1.21
   cellobiose + H2O → 2 D-glucose  (cytosol)
   Genes: CN35_RS05030 or CN35_RS13310

14. beta-fructofuranosidase, EC 3.2.1.26
   H2O + Sucrose 6-phosphate → D-Fructose + D-Glucose 6-phosphate  (cytosol)

15. glycogen synthase (ADPGlc), EC 2.4.1.21
   ADP alpha-D-glucoside(2-) → ADP + Glycogen + H+  (cytosol)
   Genes: CN35_RS08780

16. glycogen phosphorylase
   Glycogen + phosphate → D-Glucose 1-phosphate  (cytosol)
   Genes: CN35_RS13895

17. Alpha-Glucosidase, EC 3.2.1.20
   H2O + Maltose → 2 D-glucose  (cytosol)
   Genes: CN35_RS0102550

18. maltose-6-phosphate hydrolase, EC 3.2.1.122
   H2O + Maltose 6-phosphate → D-Glucose 6-phosphate + D-glucose  (cytosol)

19. trehalose-6-phosphate hydrolase, EC 3.2.1.93
   H2O + alpha,alpha-Trehalose 6-phosphate → D-Glucose 6-phosphate + D-glucose  (cytosol)
   Genes: CN35_RS12445